A KEGG organism pathway
Organism: Synechococcus sp. WH 8101 (Prokaryotes > Bacteria > Cyanobacteriota > Synechococcus)
The steps and any description are KEGG's general ones. This genome's genes are matched to them by orthology.
Only part of this genome's gene assignments is listed here.

[Reactions]
* dTMP => dTDP. ATP + dTMP <=> ADP + dTDP (R02094, EC 2.7.4.9). Catalysed by dTMP kinase: SynWH8101_2587.
* IMP => Inosine. IMP + H2O <=> Inosine + Orthophosphate (R01126, EC 3.1.3.5). Catalysed by 5'/3'-nucleotidase: SynWH8101_0760.
* AMP => Adenosine. AMP + H2O <=> Adenosine + Orthophosphate (R00183, EC 3.1.3.5). Catalysed by 5'/3'-nucleotidase: SynWH8101_0760.
* UTP => CTP. ATP + UTP + Ammonia <=> ADP + Orthophosphate + CTP (R00571, EC 6.3.4.2). Catalysed by CTP synthase: SynWH8101_2779.
* UTP => CTP. ATP + UTP + L-Glutamine + H2O <=> ADP + Orthophosphate + CTP + L-Glutamate (R00573, EC 6.3.4.2). Catalysed by CTP synthase: SynWH8101_2779.
* GMP => Guanosine. GMP + H2O <=> Guanosine + Orthophosphate (R01227, EC 3.1.3.5). Catalysed by 5'/3'-nucleotidase: SynWH8101_0760.
* dGMP => Deoxyguanosine. dGMP + H2O <=> Deoxyguanosine + Orthophosphate (R01968, EC 3.1.3.5). Catalysed by 5'/3'-nucleotidase: SynWH8101_0760.
* UMP => Uridine. UMP + H2O <=> Uridine + Orthophosphate (R00963, EC 3.1.3.5). Catalysed by 5'/3'-nucleotidase: SynWH8101_0760.
* CMP => Cytidine. CMP + H2O <=> Cytidine + Orthophosphate (R00511, EC 3.1.3.5). Catalysed by 5'/3'-nucleotidase: SynWH8101_0760.
* dUMP => dUDP. ATP + dUMP <=> ADP + dUDP (R02098, EC 2.7.4.9). Catalysed by dTMP kinase: SynWH8101_2587.
* dUMP => Deoxyuridine. dUMP + H2O <=> Deoxyuridine + Orthophosphate (R02102, EC 3.1.3.5). Catalysed by 5'/3'-nucleotidase: SynWH8101_0760.
* dCMP => Deoxycytidine. dCMP + H2O <=> Deoxycytidine + Orthophosphate (R01664, EC 3.1.3.5). Catalysed by 5'/3'-nucleotidase: SynWH8101_0760.
* dTMP => Thymidine. dTMP + H2O <=> Thymidine + Orthophosphate (R01569, EC 3.1.3.5). Catalysed by 5'/3'-nucleotidase: SynWH8101_0760.
* Xanthosine 5'-phosphate => Xanthosine. Xanthosine 5'-phosphate + H2O <=> Xanthosine + Orthophosphate (R02719, EC 3.1.3.5). Catalysed by 5'/3'-nucleotidase: SynWH8101_0760.
* 2'-Deoxyinosine 5'-phosphate => Deoxyinosine. 2'-Deoxyinosine 5'-phosphate + H2O <=> Deoxyinosine + Orthophosphate (R12958, EC 3.1.3.5). Catalysed by 5'/3'-nucleotidase: SynWH8101_0760.
* dAMP => Deoxyadenosine. dAMP + H2O <=> Deoxyadenosine + Orthophosphate (R02088, EC 3.1.3.5). Catalysed by 5'/3'-nucleotidase: SynWH8101_0760.

This pathway is Nucleotide metabolism - Synechococcus sp. WH 8101.
KEGG pathway synu01232
Class: Pathway map
